One subsystem of Path2Models BMID000000141181, a genome-scale metabolic model of Corynebacterium diphtheriae (strain ATCC 700971 / NCTC 13129 / Biotype gravis): 11 reactions and 9 genes.
The model assigns no subsystems; reactions are grouped by the KEGG pathway of their KEGG reaction, so a group may be only a fragment of its pathway. Arrows are two-way because the pipeline did not curate directions.

- D-fructofuranose 1,6-bisphosphate(4-) ⇌ D-glyceraldehyde 3-phosphate + glycerone phosphate in the intracellular. D-fructose-1,6-bisphosphate D-glyceraldehyde-3-phosphate-lyase (glycerone-phosphate-forming) (EC 4.1.2.13), encoded by DIP2094.
- glycerone phosphate ⇌ D-glyceraldehyde 3-phosphate in the intracellular. D-glyceraldehyde-3-phosphate aldose-ketose-isomerase (EC 5.3.1.1), encoded by DIP1308.
- D-glyceraldehyde + glycerone phosphate ⇌ D-fructofuranose 1-phosphate(2-) in the intracellular. D-Fructose 1-phosphate D-glyceraldehyde-3-phosphate-lyase (EC 4.1.2.13), encoded by DIP2094.
- H(+) + D-fructofuranose 1,6-bisphosphate(4-) + ADP ⇌ ATP + D-fructofuranose 1-phosphate(2-) in the intracellular. ATP:D-fructose-1-phosphate 6-phosphotransferase (EC 2.7.1.56), encoded by DIP1430.
- H(+) + D-fructofuranose 1,6-bisphosphate(4-) + ADP ⇌ ATP + beta-D-fructofuranose 6-phosphate(2-) in the intracellular. ATP:D-fructose-6-phosphate 1-phosphotransferase (EC 2.7.1.11), encoded by DIP1088 or DIP0939.
- H2O + D-fructofuranose 1,6-bisphosphate(4-) ⇌ beta-D-fructofuranose 6-phosphate(2-) + phosphate in the intracellular. D-Fructose-1,6-bisphosphate 1-phosphohydrolase (EC 3.1.3.11), encoded by DIP0939 or DIP1088.
- beta-D-fructofuranose 6-phosphate(2-) ⇌ D-mannopyranose 6-phosphate(2-) in the intracellular. D-mannose-6-phosphate aldose-ketose-isomerase (EC 5.3.1.8), encoded by DIP0689.
- alpha-D-mannose 1-phosphate(2-) ⇌ D-mannopyranose 6-phosphate(2-) in the intracellular. D-mannose 6-phosphate 1,6-phosphomutase (EC 5.4.2.8), encoded by DIP0274 or DIP0687.
- H(+) + D-fructofuranose 1,6-bisphosphate(4-) + phosphate ⇌ diphosphate(3-) + beta-D-fructofuranose 6-phosphate(2-) in the intracellular. diphosphate:D-fructose-6-phosphate 1-phosphotransferase (EC 2.7.1.90), encoded by DIP0939 or DIP1088.
- H(+) + GTP + alpha-D-mannose 1-phosphate(2-) ⇌ diphosphate(3-) + GDP-alpha-D-mannose in the intracellular. GTP:alpha-D-mannose-1-phosphate guanylyltransferase (EC 2.7.7.13), encoded by DIP0682.
- H(+) + GDP-alpha-D-mannose + phosphate ⇌ H(+) + GDP(2-) + alpha-D-mannose 1-phosphate(2-) in the intracellular. GDP:D-mannose-1-phosphate guanylyltransferase (EC 2.7.7.22), encoded by DIP0682.

Genes: DIP2094, DIP1308, DIP1088, DIP0939, DIP0689, DIP0274, DIP0687, DIP0682, DIP1430

Subsystem: Fructose and mannose metabolism